One subsystem of AGORA2 Blautia nov ERR2230110, a genome-scale metabolic model of Blautia nov ERR2230110, version 2.01: 4 reactions and 2 genes.

1. Myo-Inositol 1-Phosphatase, EC 3.1.3.25
   H2O + 1D-myo-inositol 1-phosphate(2-) => myo-inositol + phosphate  (cytosol)
   Genes: ERR2230110.contigs.RAST.CDS.1307
   Rhea 27673; KEGG R01185; MetaNetX MNXR101570

2. inositol 2 dehydrogenase, EC 1.1.1.18
   myo-inositol + NAD+ => 2-Inosose + H+ + NADH  (cytosol)
   Genes: ERR2230110.contigs.RAST.CDS.2222
   MetaNetX MNXR3109

3. Myo-Inositol 3-Phosphatase, EC 3.1.3.25
   H2O + 1D-myo-inositol 3-phosphate(2-) => myo-inositol + phosphate  (cytosol)
   Genes: ERR2230110.contigs.RAST.CDS.1307
   Rhea 30742; KEGG R01187; MetaNetX MNXR101574

4. Myo-Inositol 4-Phosphatase, EC 3.1.3.25
   H2O + 1D-myo-inositol 4-phosphate(2-) => myo-inositol + phosphate  (cytosol)
   Genes: ERR2230110.contigs.RAST.CDS.1307
   Rhea 30738; KEGG R01186; MetaNetX MNXR101579

Genes: ERR2230110.contigs.RAST.CDS.2222, ERR2230110.contigs.RAST.CDS.1307

Subsystem: Inositol phosphate metabolism